One carbon pool by folate in Selenomonas artemidis (metagenomic species pangenome msp_0603c)
Subsystem of Gut microbiome atlas model msp_0603c, a genome-scale metabolic model of Selenomonas artemidis (metagenomic species pangenome msp_0603c). It holds 8 reactions.
The model file names no subsystems; reactions are grouped by the subsystem or pathway that their identifiers have in BiGG, VMH, KEGG or MetaCyc, so a group may be only a fragment of its pathway.

- NADP + 5-10-Methylenetetrahydrofolate <-> NADPH + 5-10-Methenyltetrahydrofolate in the cytosol. 5,10-methylenetetrahydrofolate:NADP+ oxidoreductase (EC 1.5.1.5), no gene assigned.
- H2O + 5-10-Methenyltetrahydrofolate <-> H+ + 10-Formyltetrahydrofolate in the cytosol. 5,10-Methenyltetrahydrofolate 5-hydrolase(decyclizing) (EC 3.5.4.9, 6.3.4.3), no gene assigned.
- H2O + 5-10-Methenyltetrahydrofolate + GAR -> 2 H+ + Tetrahydrofolate + N-Formyl-GAR in the cytosol. rxn03005 (EC 2.1.2.2), no gene assigned.
- ATP + Formate + Tetrahydrofolate -> ADP + Phosphate + 10-Formyltetrahydrofolate in the cytosol. Formate:tetrahydrofolate ligase (ADP-forming) (EC 3.5.4.9, 6.3.4.3), no gene assigned.
- 2 NAD + Tetrahydrofolate <-> 2 NADH + 2 H+ + Folate in the cytosol. 5,6,7,8-Tetrahydrofolate:NAD+ oxidoreductase (EC 1.5.1.3), no gene assigned.
- NADPH + H+ + 5-10-Methylenetetrahydrofolate -> NADP + 5-Methyltetrahydrofolate in the cytosol. 5-methyltetrahydrofolate:NADP+ oxidoreductase (EC 1.5.1.20, 1.7.99.5), no gene assigned.
- ATP + 5-Formyltetrahydrofolate -> ADP + Phosphate + 5-10-Methenyltetrahydrofolate in the cytosol. 5-Formyltetrahydrofolate cyclo-ligase (ADP-forming) (EC 6.3.3.2), no gene assigned.
- NADH + H+ + 5-10-Methylenetetrahydrofolate -> NAD + 5-Methyltetrahydrofolate in the cytosol. 5-methyltetrahydrofolate:NAD+ oxidoreductase (EC 1.5.1.20), no gene assigned.